# Cardiolipin Biosynthesis CL(i-12:0/17:0/18:2(9Z,11Z)/i-22:0) (SMP0302683)

Organism: Mus musculus
Category: Metabolite Pathway / Metabolic

## Reactions among these elements
1. Dihydroxyacetone phosphate + NADH => Glycerol 3-phosphate + NAD; enzyme: Glycerol-3-phosphate dehydrogenase [NAD(+)], cytoplasmic (Gpd1)
2. Isododecanoyl-CoA + Glycerol 3-phosphate => Coenzyme A + LysoPA(i-12:0/0:0); enzyme: Glycerol-3-phosphate acyltransferase

## Proteins
Glycerol-3-phosphate dehydrogenase [NAD(+)], cytoplasmic (Gpd1, P13707); Glycerol-3-phosphate dehydrogenase [NAD(+)], cytoplasmic (Gpd1, Q5DTS5); 1-Acyl-sn-glycerol-3-phosphate acyltransferase epsilon (Agpat5, Q9D1E8); 1-acyl-sn-glycerol-3-phosphate acyltransferase epsilon (Agpat5, Q8CGN6); Phosphatidate cytidylyltransferase 2 (Cds2, Q99L43); Phosphatidate cytidylyltransferase 2 (Cds2, Q6NSU1); CDP-diacylglycerol--glycerol-3-phosphate 3-phosphatidyltransferase, mitochondrial (Pgs1, Q8BHF7); CDP-diacylglycerol--glycerol-3-phosphate 3-phosphatidyltransferase, mitochondrial (Pgs1, Q8R4R7); Phosphatidylglycerophosphatase and protein-tyrosine phosphatase 1 (Ptpmt1, Q66GT5); Phosphatidylglycerophosphatase and protein-tyrosine phosphatase 1 (Ptpmt1, Q9D622); Glycerol-3-phosphate acyltransferase; Cardiolipin synthase

## Genes in the diagram
Gpam, Crls1

## Metabolites
CDP-DG(18:2(9Z,11Z)/i-22:0); Coenzyme A; Cytidine monophosphate; Cytidine triphosphate; Dihydroxyacetone phosphate; Glycerol 3-phosphate; Heptadecanoyl-CoA; Hydrogen Ion; Isododecanoyl-CoA; LysoPA(i-12:0/0:0); NAD; NADH; PG(16:0/16:0); Phosphate; Pyrophosphate; Water

## Summary
Cardiolipin (CL) is an important component of the inner mitochondrial membrane where it constitutes about 20% of the total lipid composition. It is essential for the optimal function of numerous enzymes that are involved in mitochondrial energy metabolism (Wikipedia). Cardiolipin biosynthesis occurs mainly in the mitochondria, but there also exists an alternative synthesis route for CDP-diacylglycerol that takes place in the endoplasmic reticulum. This second route may supplement this pathway. All membrane-localized enzymes are coloured dark green in the image. First, dihydroxyacetone phosphate (or glycerone phosphate) from glycolysis is used by the cytosolic enzyme glycerol-3-phosphate dehydrogenase [NAD(+)] to synthesize sn-glycerol 3-phosphate. Second, the mitochondrial outer membrane enzyme glycerol-3-phosphate acyltransferase esterifies an acyl-group to the sn-1 position of sn-glycerol 3-phosphate to form 1-acyl-sn-glycerol 3-phosphate (lysophosphatidic acid or LPA). Third, the enzyme 1-acyl-sn-glycerol-3-phosphate acyltransferase converts LPA into phosphatidic acid (PA or 1,2-diacyl-sn-glycerol 3-phosphate) by esterifying an acyl-group to the sn-2 position of the glycerol backbone. PA is then transferred to the inner mitochondrial membrane to continue cardiolipin synthesis. Fourth, magnesium-dependent phosphatidate cytidylyltransferase catalyzes the conversion of PA into CDP-diacylglycerol. Fifth, CDP-diacylglycerol--glycerol-3-phosphate 3-phosphatidyltransferase synthesizes phosphatidylglycerophosphate (PGP). Sixth, phosphatidylglycerophosphatase and protein-tyrosine phosphatase dephosphorylates PGP to form phosphatidylglycerol (PG). Last, cardiolipin synthase catalyzes the synthesis of cardiolipin by transferring a phosphatidyl group from a second CDP-diacylglycerol to PG. It requires a divalent metal cation cofactor.

## References
PMID 3027100, PMID 3755721, PMID 3015943, PMID 1721057, PMID 16682971, PMID 16141072